Purine and Pyrimidine Biosynthesis in Parabacteroides distasonis ATCC 8503
Subsystem of Parabacteroides distasonis ATCC 8503 (maitevs/proyecto_redes), a genome-scale metabolic model of Parabacteroides distasonis ATCC 8503. It holds 19 reactions and 26 genes.
The model file names no subsystems; reactions are grouped by the subsystem or pathway that their identifiers have in BiGG, VMH, KEGG or MetaCyc, so a group may be only a fragment of its pathway.

- ATP-energy + Formate + N1-(5-Phospho-D-ribosyl)glycinamide -> ADP + N2-Formyl-N1-(5-phospho-D-ribosyl)glycinamide + H+ + phosphate in the cytosol. GAR transformylase-T (EC 2.1.2, 2.1.2.-), encoded by 435591_18_peg_3646.
- H2O + ATP-energy + L-glutamine + N2-Formyl-N1-(5-phospho-D-ribosyl)glycinamide -> 2 H+ + ADP + phosphate + L-glutamate + 2-(Formamido)-N1-(5-phospho-D-ribosyl)acetamidine in the cytosol. Phosphoribosylformylglycinamidine Synthase (EC 6.3.5.3), encoded by 435591_13_2508_5_6_peg or 435591_13_2508_5_6_peg.
- ATP-energy + 2-(Formamido)-N1-(5-phospho-D-ribosyl)acetamidine -> ADP + phosphate + 5-amino-1-(5-phospho-D-ribosyl)imidazole in the cytosol. Phosphoribosylaminoimidazole synthase (EC 6.3.3.1), encoded by 435591_13_2086_8_peg.
- L-aspartate + GTP + IMP -> N6-(1,2-Dicarboxyethyl)-AMP + GDP + 2 H+ + phosphate in the cytosol. Adenylosuccinate Synthase (EC 6.3.4.4), encoded by 435591_13_3739_peg.
- N6-(1,2-Dicarboxyethyl)-AMP <-> AMP + Fumarate in the cytosol. Adenylsuccinate lyase (EC 4.3.2.2), encoded by 435591_18_peg_3795.
- (S)-2-[5-Amino-1-(5-phospho-D-ribosyl)imidazole-4-carboxamido]succinate <-> 5-Amino-1-(5-Phospho-D-ribosyl)imidazole-4-carboxamide + Fumarate in the cytosol. Adenylosuccinate lyase (EC 4.3.2.2), encoded by 435591_18_peg_3795.
- 10-Formyltetrahydrofolate + 5-Amino-1-(5-Phospho-D-ribosyl)imidazole-4-carboxamide <-> 5-Formamido-1-(5-phospho-D-ribosyl)imidazole-4-carboxamide + 5,6,7,8-Tetrahydrofolate in the cytosol. Phosphoribosylaminoimidazolecarboxamide Formyltransferase (EC 2.1.2.3), encoded by 435591_13_1868_12_peg.
- H2O + IMP <-> 5-Formamido-1-(5-phospho-D-ribosyl)imidazole-4-carboxamide in the cytosol. IMP Cyclohydrolase (EC 2.1.2.3, 3.5.4.10), encoded by 435591_13_1868_12_peg.
- L-aspartate + Carbamoyl phosphate -> N-Carbamoyl-L-aspartate + H+ + phosphate in the cytosol. Aspartate carbamoyltransferase (EC 2.1.3.2), encoded by 435591_13_822_5_peg.
- (S)-dihydroorotate + H2O <-> N-Carbamoyl-L-aspartate + H+ in the cytosol. Dihydroorotase (EC 3.5.2.3), encoded by 435591_13_1284_6_peg.
- ATP-energy + L-glutamine + H2O + UTP -> ADP + CTP + L-glutamate + 2 H+ + phosphate in the cytosol. CTP Synthase (Glutamine) (EC 6.3.4.2), encoded by 435591_13_504_19_peg.
- (S)-dihydroorotate + O2 -> Hydrogen peroxide + Orotate in the cytosol. (S)-Dihydroorotateoxygen oxidoreductase (EC 1.3.99.11), encoded by 435591_18_peg_1142 and 435591_18_peg_1141.
- H2O + IMP + NAD+ -> H+ + NADH + Xanthosine 5-phosphate in the cytosol. IMP Dehydrogenase (EC 1.1.1.205), encoded by 435591_13_1464_19_peg or 435591_13_1815_19_peg or 435591_13_1816_19_peg.
- ATP-energy + L-glutamine + H2O + Xanthosine 5-phosphate -> AMP + L-glutamate + GMP + 2 H+ + Diphosphate in the cytosol. GMP Synthase (EC 6.3.5.2), encoded by 435591_13_2378_17_peg or 435591_13_85_17_peg.
- DATP + GMP <-> DADP + GDP in the cytosol. Guanylate kinase (GMPdATP) (EC 2.7.4.8), encoded by 435591_18_peg_153.
- H+ + Orotidine 5-phosphate -> CO2 + UMP in the cytosol. Orotidine-5'-Phosphate Decarboxylase (EC 4.1.1.23), encoded by 435591_13_2088_14_peg.
- Alpha-D-ribose 5-phosphate + Uracil <-> H2O + Pseudouridine 5-phosphate in the cytosol. Pseudouridylate synthase, encoded by (435591_18_peg_1968 and 435591_18_peg_2446) or (435591_18_peg_2219 and 435591_18_peg_2713 and 435591_18_peg_3796).
- L-glutamine + H2O + 5-Phospho-alpha-D-ribose 1-diphosphate -> L-glutamate + Diphosphate + 5-Phospho-beta-D-ribosylamine in the cytosol. Glutamine Phosphoribosyldiphosphate Amidotransferase (EC 2.4.2.14), encoded by 435591_13_305_peg or 435591_13_563_peg.
- 5-amino-1-(5-phospho-D-ribosyl)imidazole-4-carboxylate + L-aspartate + ATP-energy -> (S)-2-[5-Amino-1-(5-phospho-D-ribosyl)imidazole-4-carboxamido]succinate + ADP + H+ + phosphate in the cytosol. Phosphoribosylaminoimidazolesuccinocarboxamide synthase (EC 6.3.2.6), encoded by 435591_13_1973_10_peg.